One subsystem of B. stercoris H1 (complicatedZ/CGP), a genome-scale metabolic model of an organism or community that the file does not name: 58 reactions and 70 genes.
The model file names no subsystems; reactions are grouped by the subsystem or pathway that their identifiers have in BiGG, VMH, KEGG or MetaCyc, so a group may be only a fragment of its pathway.

reaction | equation | compartment | EC | gene rule | PMID
ADNt2r | H+ [extracellular] + Adenosine [extracellular] <-> H+ [cytosol] + Adenosine [cytosol] | several | - | DHLNFPBA_01019 | -
Urea transport via facilitate diffusion | Urea [extracellular] <-> Urea [cytosol] | several | - | DHLNFPBA_00342 | -
hydrogenase (ubiquinone-8: 2 protons) (periplasm) | 2 H+ [cytosol] + H2 [cytosol] + Ubiquinone-8 [cytosol] -> 2 H+ [extracellular] + Ubiquinol-8 [cytosol] | several | 1.18.99.1 | DHLNFPBA_03469 | -
Lead (Pb+2) ABC transporter | H2O [cytosol] + ATP [cytosol] + Pb [cytosol] -> ADP [cytosol] + Phosphate [cytosol] + H+ [cytosol] + Pb [extracellular] | several | - | DHLNFPBA_00474 or DHLNFPBA_00030 or DHLNFPBA_02656 | -
deoxyuridine transport in via proton symport (periplasm) | H+ [extracellular] + Deoxyuridine [extracellular] <-> H+ [cytosol] + Deoxyuridine [cytosol] | several | - | DHLNFPBA_01019 | -
phosphate ABC transporter permease protein | PPi [cytosol] + H+ [cytosol] -> PPi [extracellular] + H+ [extracellular] | several | - | DHLNFPBA_00293 | -
Cadmium-translocating P-type ATPase | H2O [cytosol] + ATP [cytosol] + Cd2+ [cytosol] -> ADP [cytosol] + Phosphate [cytosol] + H+ [cytosol] + Cd2+ [extracellular] | several | 3.6.3.3, 3.6.3.46, 3.A.3.-.- | DHLNFPBA_00474 or DHLNFPBA_00030 or DHLNFPBA_02656 | -
Cob(1)alamin transport via ABC system (periplasm) | H2O [cytosol] + ATP [cytosol] + Cbl [extracellular] -> ADP [cytosol] + Phosphate [cytosol] + H+ [cytosol] + Cbl [cytosol] | several | 3.6.3.33 | DHLNFPBA_02020 or DHLNFPBA_02118 or DHLNFPBA_02117 or DHLNFPBA_00793 or DHLNFPBA_02021 or DHLNFPBA_00792 or DHLNFPBA_02116 or DHLNFPBA_02022 or DHLNFPBA_00790 or DHLNFPBA_02115 | -
INSt2r | H+ [extracellular] + Inosine [extracellular] <-> H+ [cytosol] + Inosine [cytosol] | several | - | DHLNFPBA_01019 | -
H2Ot5 | H2O [cytosol] -> H2O [extracellular] | several | - | DHLNFPBA_01387 | -
Transport of cytidine, extracellular | H+ [extracellular] + Cytidine [extracellular] <-> H+ [cytosol] + Cytidine [cytosol] | several | - | DHLNFPBA_01019 | -
glycerol-3-phosphate transport in via proton symport | H+ [extracellular] + Glycerol-3-phosphate [extracellular] <-> H+ [cytosol] + Glycerol-3-phosphate [cytosol] | several | - | DHLNFPBA_01459 or DHLNFPBA_01428 | -
Transport of thymidine, extracellular | H+ [extracellular] + Thymidine [extracellular] <-> H+ [cytosol] + Thymidine [cytosol] | several | - | DHLNFPBA_01019 | -
chromate transport out via proton antiport | H+ [extracellular] + chromate [cytosol] <-> H+ [cytosol] + chromate [extracellular] | several | 2.A.51.-.- | DHLNFPBA_01083 or DHLNFPBA_01084 | -
Ammonia transport via diffusion | NH3 [extracellular] <-> NH3 [cytosol] | several | - | DHLNFPBA_01885 | -
potassium irreversible transport via proton symporter | H+ [extracellular] + K+ [extracellular] <-> H+ [cytosol] + K+ [cytosol] | several | 2.A.37.-.- | DHLNFPBA_00120 or DHLNFPBA_00119 | -
phosphate-transporting ATPase | H2O [cytosol] + ATP [cytosol] + Phosphate [extracellular] -> ADP [cytosol] + 2 Phosphate [cytosol] + H+ [cytosol] | several | 3.6.3.27, 3.A.1.7.-, 7.3.2.1 | DHLNFPBA_00098 or DHLNFPBA_00099 or DHLNFPBA_01015 | -
cytochrome oxidase bo3 (ubiquinol-8: 2.5 protons) | 0.5 O2 [cytosol] + 2.5 H+ [cytosol] + Ubiquinol-8 [cytosol] -> H2O [cytosol] + 2.5 H+ [extracellular] + Ubiquinone-8 [cytosol] | several | - | DHLNFPBA_03128 or (DHLNFPBA_03470 and DHLNFPBA_03469) | -
Transport of deoxyadenosine, extracellular | H+ [extracellular] + Deoxyadenosine [extracellular] <-> H+ [cytosol] + Deoxyadenosine [cytosol] | several | - | DHLNFPBA_01019 | -
zinc transport via ABC system | H2O [cytosol] + ATP [cytosol] + Zn2+ [extracellular] -> ADP [cytosol] + Phosphate [cytosol] + Zn2+ [cytosol] + H+ [cytosol] | several | 3.A.1.15.-, 7.2.2.s | DHLNFPBA_03157 or DHLNFPBA_03156 or DHLNFPBA_00048 | -
Uridine permease | H+ [extracellular] + Uridine [extracellular] <-> H+ [cytosol] + Uridine [cytosol] | several | - | DHLNFPBA_01019 | -
Transport of deoxycytidine, extracellular | H+ [extracellular] + Deoxycytidine [extracellular] <-> H+ [cytosol] + Deoxycytidine [cytosol] | several | - | DHLNFPBA_01019 | -
Galactitol transport via PEP:Pyr PTS | Phosphoenolpyruvate [cytosol] + Dulcose [extracellular] <-> Pyruvate [cytosol] + Galactitol 1-phosphate [cytosol] | several | - | DHLNFPBA_00129 | -
spermidine transport via ABC system | H2O [cytosol] + ATP [cytosol] + Spermidine [extracellular] -> ADP [cytosol] + Phosphate [cytosol] + H+ [cytosol] + Spermidine [cytosol] | several | 3.6.3.31 | DHLNFPBA_03476 or DHLNFPBA_03475 or DHLNFPBA_03474 or DHLNFPBA_03477 | -
D-xylose transport in via proton symport | H+ [extracellular] + Xylose [extracellular] <-> H+ [cytosol] + Xylose [cytosol] | several | - | DHLNFPBA_02937 or DHLNFPBA_00827 | -
deoxyguanosine transport in via proton symport (periplasm) | H+ [extracellular] + Deoxyguanosine [extracellular] <-> H+ [cytosol] + Deoxyguanosine [cytosol] | several | - | DHLNFPBA_01019 | -
putrescine transport via ABC system | H2O [cytosol] + ATP [cytosol] + Putrescine [extracellular] -> ADP [cytosol] + Phosphate [cytosol] + H+ [cytosol] + Putrescine [cytosol] | several | 3.6.3.31 | DHLNFPBA_03476 or DHLNFPBA_03475 or DHLNFPBA_03474 or DHLNFPBA_03477 | -
D-glucuronate transport via proton symport, reversible | H+ [extracellular] + Glucuronate [extracellular] <-> H+ [cytosol] + Glucuronate [cytosol] | several | 2.A.1.14.- | DHLNFPBA_00127 | -
Xanthine ion-coupled transport | H+ [extracellular] + XAN [extracellular] <-> H+ [cytosol] + XAN [cytosol] | several | 2.A.40.-.- | DHLNFPBA_02619 | -
NADH dehydrogenase (ubiquinone-8 & 3.5 protons) | NADH [cytosol] + 4.5 H+ [cytosol] + Ubiquinone-8 [cytosol] <-> NAD [cytosol] + 3.5 H+ [extracellular] + Ubiquinol-8 [cytosol] | several | 1.6.5.3 | DHLNFPBA_00115 and DHLNFPBA_00109 and DHLNFPBA_00117 and DHLNFPBA_00114 and DHLNFPBA_00115 and DHLNFPBA_00116 and DHLNFPBA_00112 and DHLNFPBA_00111 and DHLNFPBA_00108 and DHLNFPBA_00113 and DHLNFPBA_00110 | -
deoxyinosine transport in via proton symport (periplasm) | H+ [extracellular] + Deoxyinosine [extracellular] <-> H+ [cytosol] + Deoxyinosine [cytosol] | several | - | DHLNFPBA_01019 | -
D-galacturonate transport via proton symport, reversible | H+ [extracellular] + D-Galacturonate [extracellular] <-> H+ [cytosol] + D-Galacturonate [cytosol] | several | 2.A.1.14.- | DHLNFPBA_00127 | -
D-galactose transport in via proton symport | H+ [extracellular] + Galactose [extracellular] <-> H+ [cytosol] + Galactose [cytosol] | several | - | DHLNFPBA_02759 | -
K(+)-importing ATPase | H2O [cytosol] + ATP [cytosol] + K+ [extracellular] -> ADP [cytosol] + Phosphate [cytosol] + H+ [cytosol] + K+ [cytosol] | several | 3.6.3.10, 3.6.3.12, 7.2.2.d | DHLNFPBA_03329 or DHLNFPBA_03330 or DHLNFPBA_03331 | -
iron (II) transport via diffusion (extracellular to periplasm) | Fe2+ [cytosol] <-> Fe2+ [extracellular] | several | - | DHLNFPBA_02203 | -
Inorganic phosphate transporter | Phosphate [cytosol] + H+ [cytosol] -> Phosphate [extracellular] + H+ [extracellular] | several | 2.A.20.-.- | DHLNFPBA_00293 | -
Proton sodium antiport | H+ [cytosol] + Na+ [extracellular] <-> H+ [extracellular] + Na+ [cytosol] | several | - | DHLNFPBA_01856 or DHLNFPBA_01167 or DHLNFPBA_01481 or DHLNFPBA_01856 or DHLNFPBA_01167 or DHLNFPBA_01481 or DHLNFPBA_02620 | -
manganese transport in via proton symport | Mn2+ [extracellular] + H+ [extracellular] -> Mn2+ [cytosol] + H+ [cytosol] | several | 2.A.55.-.- | DHLNFPBA_02625 | -
Guanosine ion-coupled transport | H+ [extracellular] + Guanosine [extracellular] <-> H+ [cytosol] + Guanosine [cytosol] | several | - | DHLNFPBA_01019 | -
Mercury (Hg+2) ABC transporter (periplasm) | H2O [cytosol] + ATP [cytosol] + Hg2+ [cytosol] -> ADP [cytosol] + Phosphate [cytosol] + H+ [cytosol] + Hg2+ [extracellular] | several | - | DHLNFPBA_00474 or DHLNFPBA_00030 or DHLNFPBA_02656 | -
phosphate transport in/out via three Na+ symporter | Phosphate [extracellular] + 3 Na+ [extracellular] <-> Phosphate [cytosol] + 3 Na+ [cytosol] | several | 2.A.58.-.- | DHLNFPBA_03670 | -
cytochrome oxidase bd (menaquinol-8: 2 protons) (periplasm) | 0.5 O2 [cytosol] + 2 H+ [cytosol] + Menaquinol 8 [cytosol] -> H2O [cytosol] + 2 H+ [extracellular] + Menaquinone 8 [cytosol] | several | - | DHLNFPBA_03469 or DHLNFPBA_03128 or DHLNFPBA_03470 | -
sulfate transport in via proton symport | Sulfate [extracellular] + H+ [extracellular] <-> Sulfate [cytosol] + H+ [cytosol] | several | 2.A.53.-.- | DHLNFPBA_01762 | -
Vitamin ABC transport | H2O [cytosol] + ATP [cytosol] + Vitamin B12 [extracellular] -> ADP [cytosol] + Phosphate [cytosol] + H+ [cytosol] + Vitamin B12 [cytosol] | several | - | DHLNFPBA_02020 or DHLNFPBA_02118 or DHLNFPBA_02117 or DHLNFPBA_00793 or DHLNFPBA_02021 or DHLNFPBA_00792 or DHLNFPBA_02116 or DHLNFPBA_02022 | -
Potassium uptake | K+ [extracellular] <-> K+ [cytosol] | several | 1.A.1.-.- | DHLNFPBA_01388 or DHLNFPBA_03203 | -
L-rhamnose transport via proton symport | H+ [extracellular] + L-Rhamnose [extracellular] <-> H+ [cytosol] + L-Rhamnose [cytosol] | several | - | DHLNFPBA_03277 | -
L-lysine transport out via proton antiport reversible | L-Lysine [cytosol] + H+ [extracellular] <-> L-Lysine [extracellular] + H+ [cytosol] | several | - | DHLNFPBA_01088 | -
adenine transport in via proton symport | H+ [extracellular] + Adenine [extracellular] <-> H+ [cytosol] + Adenine [cytosol] | several | - | DHLNFPBA_01019 | -
Adenosylcobalamin transport via ABC system (periplasm) | H2O [cytosol] + ATP [cytosol] + Calomide [extracellular] -> ADP [cytosol] + Phosphate [cytosol] + H+ [cytosol] + Calomide [cytosol] | several | 3.6.3.33 | DHLNFPBA_02117 or DHLNFPBA_00793 or DHLNFPBA_02021 or DHLNFPBA_00792 or DHLNFPBA_02116 or DHLNFPBA_02022 or DHLNFPBA_02020 or DHLNFPBA_02118 | -
Mg2+-importing ATPase | H2O [cytosol] + ATP [cytosol] + Mg [extracellular] -> ADP [cytosol] + Phosphate [cytosol] + H+ [cytosol] + Mg [cytosol] | several | 3.6.3.2, 7.2.2.m | - | -
ATP phosphohydrolase (ferric-ion-transporting) | H2O [cytosol] + ATP [cytosol] + fe3 [extracellular] -> ADP [cytosol] + Phosphate [cytosol] + H+ [cytosol] + fe3 [cytosol] | several | 3.6.3.30, 7.2.2.e | - | -
O2 transport via diffusion | O2 [extracellular] <-> O2 [cytosol] | several | - | - | -
Methanol diffusion | Methanol [extracellular] <-> Methanol [cytosol] | several | - | - | -
CO2 transporter via diffusion | CO2 [extracellular] <-> CO2 [cytosol] | several | - | - | -
Copper transport via ABC system | H2O [cytosol] + ATP [cytosol] + Cu2+ [extracellular] -> ADP [cytosol] + Phosphate [cytosol] + Cu2+ [cytosol] + H+ [cytosol] | several | - | DHLNFPBA_00474 or DHLNFPBA_00030 or DHLNFPBA_02656 | -
Copper-transporting ATPase | H2O [cytosol] + ATP [cytosol] + Cu2+ [cytosol] -> ADP [cytosol] + Phosphate [cytosol] + Cu2+ [extracellular] + H+ [cytosol] | several | 3.6.3.-, 3.6.3.4, 3.A.3.-.- | DHLNFPBA_00474 or DHLNFPBA_00030 or DHLNFPBA_02656 | -
chloride (Cl-1) transport via diffusion (extracellular to periplasm) | Cl- [cytosol] <-> Cl- [extracellular] | several | - | DHLNFPBA_02318 or DHLNFPBA_02318 | -
Chloride/proton antiport | H+ [cytosol] + 2 Cl- [extracellular] <-> H+ [extracellular] + 2 Cl- [cytosol] | several | - | DHLNFPBA_00798 | -

Subsystem: Transport